Path2Models BMID000000141693: Biosynthesis of unsaturated fatty acids
Organism: Bifidobacterium longum subsp. infantis (strain ATCC 15697 / DSM 20088 / JCM 1222 / NCTC 11817 / S12)
8 reactions and 9 genes.
The model assigns no subsystems; reactions are grouped by the KEGG pathway of their KEGG reaction, so a group may be only a fragment of its pathway. Arrows are two-way because the pipeline did not curate directions.

- H(+) + 3-Oxostearoyl-[acp] + NADPH ⇌ 3-Hydroxyoctadecanoyl-[acp] + NADP(+) in the intracellular. R07763 (EC 1.1.1.100), encoded by Blon_0148 or Blon_2308 or Blon_2339 or Blon_2284.
- H2O + (2E)-Octadecenoyl-[acp] ⇌ 3-Hydroxyoctadecanoyl-[acp] in the intracellular. R07764 (EC 4.2.1.134), encoded by Blon_2284.
- H(+) + 3-oxooctadecanoyl-CoA(4-) + NADPH ⇌ 3-hydroxyoctadecanoyl-CoA(4-) + NADP(+) in the intracellular. R07759 (EC 1.1.1.-, 1.1.1.211, 1.1.1.330), encoded by Blon_0148 or Blon_2308 or Blon_2339.
- CO(2) + 3-Oxostearoyl-[acp] + holo-[acyl-carrier protein] ⇌ carboxyacetyl-[acyl-carrier protein] + palmitoyl-[acyl-carrier protein] in the intracellular. R07762 (EC 2.3.1.179, 2.3.1.199, 2.3.1.41), encoded by Blon_2284.
- H(+) + NADH(2-) + (2E)-Octadecenoyl-[acp] ⇌ Octadecanoyl-[acyl-carrier protein] + NAD(+) in the intracellular. R07765 (EC 1.3.1.93), encoded by Blon_2284.
- H2O + stearoyl-CoA(4-) ⇌ H(+) + CoA + stearate in the intracellular. Stearoyl-CoA hydrolase (EC 3.1.2.2, 3.1.2.20), encoded by Blon_0554.
- H2O + oleoyl-CoA(4-) ⇌ H(+) + CoA + oleate in the intracellular. Oleoyl-CoA hydrolase (EC 3.1.2.-, 3.1.2.2, 3.1.2.20), encoded by Blon_0554.
- H2O + palmitoyl-CoA ⇌ H(+) + palmitate + CoA in the intracellular. Palmitoyl-CoA hydrolase (EC 3.1.2.2, 3.1.2.22), encoded by Blon_0554 or Blon_0427 or Blon_0607 or Blon_1054 or Blon_1580.